Galactose metabolism in an organism or community that the file does not name
Subsystem of Bacteroides_12 (cgj-tang/MAMBO_MCMC_run), a genome-scale metabolic model of an organism or community that the file does not name. It holds 9 reactions and 14 genes.
The model file names no subsystems; reactions are grouped by the subsystem or pathway that their identifiers have in BiGG, VMH, KEGG or MetaCyc, so a group may be only a fragment of its pathway.

- ATP + D-Tagatose 6-phosphate <=> ADP + D-Tagatose 1,6-biphosphate in the cytosol_0. ATP:D-tagatose-6-phosphate 1-phosphotransferase (EC 2.7.1.11, 2.7.1.144, 2.7.1.56), encoded by (kb|g.244851.CDS.2958) or (kb|g.244851.CDS.1337) or (kb|g.244851.CDS.1237) or (kb|g.244851.CDS.2738).
- UDP-glucose <=> UDP-galactose in the cytosol_0. UDPglucose 4-epimerase (EC 5.1.3.2), encoded by (kb|g.244851.CDS.1898) or (kb|g.244851.CDS.3699) or (kb|g.244851.CDS.3568) or (kb|g.244851.CDS.4065).
- UDP-galactose <=> UDP-D-galacto-1,4-furanose in the cytosol_0. UDP-D-galactopyranose furanomutase (EC 5.4.99.9), encoded by (kb|g.244851.CDS.1728) or (kb|g.244851.CDS.3569).
- H2O + Manninotriose => Galactose + Melibiose in the cytosol_0. rxn03838 (EC 3.2.1.22), encoded by (kb|g.244851.CDS.248) or (kb|g.244851.CDS.74).
- ATP + Galactose <=> ADP + D-Galactose 1-phosphate in the cytosol_0. ATP:D-galactose 1-phosphotransferase (EC 2.7.1.6), encoded by kb|g.244851.CDS.2563.
- H2O + Melibiose <=> D-Glucose + Galactose in the cytosol_0. alpha-D-Glucoside glucohydrolase (EC 3.2.1.22), encoded by (kb|g.244851.CDS.248) or (kb|g.244851.CDS.74).
- H2O + Stachyose => Galactose + Melitose in the cytosol_0. a-galactosidase (stachyose) (EC 3.2.1.22), encoded by (kb|g.244851.CDS.248) or (kb|g.244851.CDS.74).
- H2O + Melitose => D-Fructose + Melibiose in the cytosol_0. Raffinose fructohydrolase (EC 3.2.1.26), encoded by kb|g.244851.CDS.1269.
- H2O + Melitose => Sucrose + Galactose in the cytosol_0. Raffinose galactohydrolase (EC 3.2.1.22), encoded by (kb|g.244851.CDS.248) or (kb|g.244851.CDS.74).